One subsystem of model (BioSystemsUM/merlinv4_paper), a genome-scale metabolic model of an organism or community that the file does not name: 5 reactions and 13 genes.
The model file names no subsystems; reactions are grouped by the subsystem or pathway that their identifiers have in BiGG, VMH, KEGG or MetaCyc, so a group may be only a fragment of its pathway.

- 225 Phosphate_HPO4 + Starch n=300 repeat units (80 repeat units amylose, 220 repeat units amylopectin, corresponds to maize starch)_null + 74 H2O H2O_H2O → 225 D-Glucose 1-phosphate_C6H11O9P + 75 Alpha-D-glucose_C6H12O6 in the 9. Phosphate+Starchn=300repeatunits(80repeatunitsamylose,220repeatunitsamylopectin,correspondstomaizestarch)+H2OH2O=>D-Glucose1-phosphate+Alpha-D-glucose, encoded by augustus_masked_Scaffold_1605-abinit-gene-0.4-mRNA-1 protein AED_0.33 eAED_0.34 QI_0|0.81|0.75|1|1|1|12|0|426 and maker_Scaffold_2404-augustus-gene-0.23-mRNA-1 protein AED_0.35 eAED_0.35 QI_0|0.47|0.27|0.83|1|0.94|18|0|757.
- D-Glucose 1-phosphate_C6H11O9P + ATP C10H12N5O13P3_C10H12N5O13P3 → ADPglucose C16H23N5O15P2_null + Diphosphate_P2HO7 in the 9. D-Glucose1-phosphate+ATPC10H12N5O13P3=>ADPglucoseC16H23N5O15P2+Diphosphate (EC 2.7.7.27), encoded by genemark_Scaffold_4-abinit-gene-0.1-mRNA-1 protein AED_0.06 eAED_0.06 QI_0|1|0.87|1|1|0.87|8|0|363.
- 225 Phosphate_HPO4 + Starch n=300 repeat units (80 repeat units amylose, 220 repeat units amylopectin, corresponds to maize starch)_null + 74 H2O H2O_H2O → 225 D-Glucose 1-phosphate_C6H11O9P + 75 D-Glucose_C6H12O6 in the 9. Phosphate+Starchn=300repeatunits(80repeatunitsamylose,220repeatunitsamylopectin,correspondstomaizestarch)+H2OH2O=>D-Glucose1-phosphate+D-Glucose, encoded by augustus_masked_Scaffold_1605-abinit-gene-0.4-mRNA-1 protein AED_0.33 eAED_0.34 QI_0|0.81|0.75|1|1|1|12|0|426 and maker_Scaffold_2404-augustus-gene-0.23-mRNA-1 protein AED_0.35 eAED_0.35 QI_0|0.47|0.27|0.83|1|0.94|18|0|757.
- 250 Phosphate_HPO4 + Starch n=300 repeat units (80 repeat units amylose, 220 repeat units amylopectin, corresponds to maize starch)_null + 49 H2O H2O_H2O → 250 D-Glucose 1-phosphate_C6H11O9P + 50 D-Glucose_C6H12O6 in the 9. Phosphate+Starchn=300repeatunits(80repeatunitsamylose,220repeatunitsamylopectin,correspondstomaizestarch)+H2OH2O=>D-Glucose1-phosphate+D-Glucose, encoded by augustus_masked_Scaffold_1605-abinit-gene-0.4-mRNA-1 protein AED_0.33 eAED_0.34 QI_0|0.81|0.75|1|1|1|12|0|426 and maker_Scaffold_2404-augustus-gene-0.23-mRNA-1 protein AED_0.35 eAED_0.35 QI_0|0.47|0.27|0.83|1|0.94|18|0|757.
- 250 Phosphate_HPO4 + Starch n=300 repeat units (80 repeat units amylose, 220 repeat units amylopectin, corresponds to maize starch)_null + 49 H2O H2O_H2O → 250 D-Glucose 1-phosphate_C6H11O9P + 50 Alpha-D-glucose_C6H12O6 in the 9. Phosphate+Starchn=300repeatunits(80repeatunitsamylose,220repeatunitsamylopectin,correspondstomaizestarch)+H2OH2O=>D-Glucose1-phosphate+Alpha-D-glucose, encoded by augustus_masked_Scaffold_1605-abinit-gene-0.4-mRNA-1 protein AED_0.33 eAED_0.34 QI_0|0.81|0.75|1|1|1|12|0|426 and maker_Scaffold_2404-augustus-gene-0.23-mRNA-1 protein AED_0.35 eAED_0.35 QI_0|0.47|0.27|0.83|1|0.94|18|0|757.

Genes: genemark_Scaffold_4-abinit-gene-0.1-mRNA-1, protein, AED_0.06, eAED_0.06, QI_0|1|0.87|1|1|0.87|8|0|363, augustus_masked_Scaffold_1605-abinit-gene-0.4-mRNA-1, AED_0.33, eAED_0.34, QI_0|0.81|0.75|1|1|1|12|0|426, maker_Scaffold_2404-augustus-gene-0.23-mRNA-1, AED_0.35, eAED_0.35, QI_0|0.47|0.27|0.83|1|0.94|18|0|757

Subsystem: Starch metabolism